The Consensus Genome-Scale Metabolic Model of Yeast (hongzhonglu/digital_cell_course), a genome-scale metabolic model of Saccharomyces cerevisiae S288C: subsystems with one or two reactions

1. 2-methylcitrate synthase, EC 2.3.3.1
   H2O + oxaloacetate + propionyl-CoA => 2-methylcitrate + CoA + H+  (mitochondrion)
   Genes: CIT3
   Evidence: PMID 16332871
2. methylglyoxal synthase
   dihydroxyacetone phosphate => methylglyoxal + phosphate  (cytoplasm)
Subsystem: Propanoate metabolism

1. 8-amino-7-oxononanoate synthase
   H+ + L-alanine + pimeloyl-CoA => 8-amino-7-oxononanoate + CO2 + CoA  (cytoplasm)
   Evidence: PMID 16269718
   Note: model.S(601,77) curated (PR #222)
2. adenosylmethionine-8-amino-7-oxononanoate transaminase, EC 2.6.1.62
   8-amino-7-oxononanoate + S-adenosyl-L-methionine <=> 7,8-diaminononanoate + S-adenosyl-4-methylthio-2-oxobutanoate  (cytoplasm)
   Genes: BIO3
Subsystem: Biotin metabolism

1. acetaldehyde condensation, EC 4.1.1.-, 4.1.1.1, 4.1.1.43, 4.1.1.74
   2 acetaldehyde => (R)-acetoin  (cytoplasm)
   Genes: PDC6 or PDC1 or PDC5
   Evidence: PMID 12902239
2. Acetoacetate:CoA ligase (AMP-forming), EC 6.2.1.16
   ATP + CoA + acetoacetate => acetoacetyl-CoA + AMP + diphosphate  (cytoplasm)
   Note: added after the Biolog update (PR #149); rhea:16117;acetoacetate_C Source
Subsystem: Butanoate metabolism

1. acetyl-CoA C-acetyltransferase, EC 2.3.1.9
   2 acetyl-CoA <=> acetoacetyl-CoA + CoA  (cytoplasm)
   Genes: ERG10
2. acetyl-CoA C-acetyltransferase, EC 2.3.1.9
   2 acetyl-CoA <=> acetoacetyl-CoA + CoA  (mitochondrion)
   Genes: ERG10
Subsystem: Fatty acid degradation

1. soluble fumarate reductase, EC 1.3.1.6
   FADH2 + fumarate <=> FAD + H+ + succinate  (cytoplasm)
   Genes: FRD1
   Evidence: PMID 22672422
   Note: model.S(601,351) curated (PR #222)
2. fumarate reductase (FMN), EC 1.3.1.6
   FMNH2 + fumarate <=> FMN + H+ + succinate  (cytoplasm)
   Genes: FRD1
   Evidence: PMID 22672422, 12393208
   Note: MetaNetX ID curated (PR #220) | alternative MetaNetX ID MNXR99636 (PR #220) | model.S(601,767) curated (PR #222)
Subsystem: Cellular response to anaerobic conditions

1. superoxide:superoxide oxidoreductase, EC 1.15.1.1
   2 H+ + 2 superoxide => hydrogen peroxide + oxygen  (mitochondrion)
   Genes: SOD2
   Note: added after new annotation (PR #142) | rxnDirection curated (PR #227)
2. superoxide:superoxide oxidoreductase, EC 1.15.1.1
   2 H+ + 2 superoxide => hydrogen peroxide + oxygen  (cytoplasm)
   Genes: SOD1
   Note: added after new annotation (PR #142) | rxnDirection curated (PR #227)
Subsystem: Superoxide metabolism

1. diphthine:ammonia ligase (AMP-forming), EC 6.3.1.14
   ammonium + ATP + Peptide diphthine => AMP + diphosphate + H+ + Peptide diphthamide  (cytoplasm)
   Genes: DPH6
   Note: added after new annotation (PR #142)
Subsystem: Peptidyl-diphthamide biosynthetic process

1. D-Glucuronolactone:NAD+ oxidoreductase, EC 1.2.1.3
   2 H2O + NAD + D-Glucuronolactone => 3 H+ + NADH + D-Glucarate  (cytoplasm)
   Genes: HFD1
   Note: added after new annotation (PR #142) | rxnDirection curated (PR #227)
2. 4-Trimethylammoniobutanal:NAD+ 1-oxidoreductase; 4-Trimethylammoniobutanal:NAD+ oxidoreductase, EC 1.2.1.3
   H2O + NAD + 4-Trimethylammoniobutanal <=> 2 H+ + NADH + 4-Trimethylammoniobutanoate  (cytoplasm)
   Genes: HFD1
   Note: added after new annotation (PR #142) | model.S(601,3658) curated (PR #222)
Subsystem: Ascorbate and aldarate metabolism

1. farnesal:NAD+ oxidoreductase, EC 1.2.1.3
   H2O + NAD + 2-trans,6-trans-Farnesal <=> 2 H+ + NADH + Farnesoic acid  (cytoplasm)
   Genes: HFD1
   Note: added after new annotation (PR #142) | model.S(601,3668) curated (PR #222)
Subsystem: Insect hormone biosynthesis

1. protein N6-(octanoyl)lysine:sulfur sulfurtransferase, EC 2.8.1.8
   2 S-adenosyl-L-methionine + Protein N6-(octanoyl)lysine + 2 Sulfur donor <=> 2 L-methionine + Protein N6-(lipoyl)lysine + 2 5'-Deoxyadenosine  (mitochondrion)
   Genes: LIP5
   Note: added after new annotation (PR #142)
2. octanoyl-[acp]:sulfur sulfurtransferase, EC 2.8.1.8
   octanoyl-ACP + 2 S-adenosyl-L-methionine + 2 Sulfur donor <=> 2 L-methionine + Lipoyl-[acp] + 2 5'-Deoxyadenosine  (mitochondrion)
   Genes: LIP5
   Note: added after new annotation (PR #142)
Subsystem: Lipoic acid metabolism

1. alkaline phosphatase, EC 3.1.3.-
   H2O + cysteamine S-phosphate => phosphate + cysteamine  (cytoplasm)
   Note: added after the Biolog update (PR #149); rhea:37251;cysteamine S-phosphate_P Source
2. Cysteamine:oxygen oxidoreductase, EC 1.13.11.19
   oxygen + cysteamine => H+ + hypotaurine  (cytoplasm)
   Note: added after the Biolog update (PR #149); rhea:14409;cysteamine S-phosphate_P Source
Subsystem: Taurine and hypotaurine metabolism